One subsystem of Path2Models BMID000000142749, a genome-scale metabolic model of Aciduliprofundum sp. (strain MAR08-339): 3 reactions and 2 genes.
The model assigns no subsystems; reactions are grouped by the KEGG pathway of their KEGG reaction, so a group may be only a fragment of its pathway. Arrows are two-way because the pipeline did not curate directions.

1. trans-3-Chloro-2-propene-1-ol:NAD+ oxidoreductase, EC 1.1.1.1
   H(+) + NADH(2-) + trans-3-Chloroallyl aldehyde <-> 3-chloroprop-2-en-1-ol + NAD(+)  (intracellular)
   Genes: ACIM339_RS03340
   KEGG R05233

2. cis-3-chloro-2-propene-1-ol:NAD+ oxidoreductase, EC 1.1.1.1
   H(+) + NADH(2-) + cis-3-Chloroallyl aldehyde <-> cis-3-chloroprop-2-en-1-ol + NAD(+)  (intracellular)
   Genes: ACIM339_RS03340
   KEGG R05234

3. Chloroacetic acid halidohydrolase, EC 3.8.1.10, 3.8.1.2, 3.8.1.3, 3.8.1.9
   H(+) + glycolate + Cl(-) <-> chloroacetate + H2O  (intracellular)
   Genes: ACIM339_RS01580
   KEGG R05287

Genes: ACIM339_RS03340, ACIM339_RS01580

Subsystem: Chloroalkane and chloroalkene degradation